Glycolysis / Gluconeogenesis in Ligilactobacillus salivarius
Subsystem of Lactobacillus salivarius strain gul1 (Tjmoutinho/Lactobacillus), a genome-scale metabolic model of Ligilactobacillus salivarius. It holds 22 reactions and 29 genes.
The model file names no subsystems; reactions are grouped by the subsystem or pathway that their identifiers have in BiGG, VMH, KEGG or MetaCyc, so a group may be only a fragment of its pathway.

reaction | equation | compartment | EC | gene rule | PMID
rxn00247_c: ATP:oxaloacetate carboxy-lyase (transphosphorylating;phosphoenolpyruvate-forming) | ATP + Oxaloacetate => ADP + CO2 + Phosphoenolpyruvate | cytosol | 4.1.1.49 | 1624__SBML_DOT9SBML_DOT__peg_._579 | -
rxn00519_c: ITP:oxaloacetate carboxy-lyase (adding ITP; phosphoenolpyruvate-forming) | Oxaloacetate + ITP <=> CO2 + Phosphoenolpyruvate + IDP | cytosol | 4.1.1.32 | 1624__SBML_DOT9SBML_DOT__peg_._1423 | -
rxn00148_c: ATP:pyruvate 2-O-phosphotransferase | ATP + Pyruvate <=> ADP + Phosphoenolpyruvate + H+ | cytosol | 2.7.1.40 | 1624__SBML_DOT9SBML_DOT__peg_._1614 | -
rxn00459_c: 2-phospho-D-glycerate hydro-lyase (phosphoenolpyruvate-forming) | 2-Phospho-D-glycerate <=> H2O + Phosphoenolpyruvate | cytosol | 4.2.1.11 | 1624__SBML_DOT9SBML_DOT__peg_._1904 | -
rxn03482_c: Salicin 6-phosphate glucohydrolase | H2O + Salicin-6P => beta-D-Glucose 6-phosphate + Saligenin | cytosol | 3.2.1.86 | (1624__SBML_DOT9SBML_DOT__peg_._591 or 1624__SBML_DOT9SBML_DOT__peg_._921) or (1624__SBML_DOT9SBML_DOT__peg_._591 or 1624__SBML_DOT9SBML_DOT__peg_._921) | -
rxn02380_c: beta-D-Glucose 6-phosphate ketol-isomerase | beta-D-Glucose 6-phosphate <=> D-fructose-6-phosphate | cytosol | 5.3.1.9 | 1624__SBML_DOT9SBML_DOT__peg_._1279 | -
rxn01169_c: ATP:beta-D-glucose 6-phosphotransferase | ATP + beta-D-Glucose <=> ADP + H+ + beta-D-Glucose 6-phosphate | cytosol | 2.7.1.1, 2.7.1.2 | 1624__SBML_DOT9SBML_DOT__peg_._1364 | -
rxn01977_c: alpha-D-Glucose 6-phosphate ketol-isomerase | D-glucose-6-phosphate <=> beta-D-Glucose 6-phosphate | cytosol | 5.1.3.15, 5.3.1.9 | 1624__SBML_DOT9SBML_DOT__peg_._1279 | -
rxn00781_c: D-Glyceraldehyde-3-phosphate:NAD+ oxidoreductase(phosphorylating) | NAD + Phosphate + Glyceraldehyde3-phosphate <=> NADH + H+ + 1,3-Bisphospho-D-glycerate | cytosol | 1.2.1.12, 1.2.1.59 | 1624__SBML_DOT9SBML_DOT__peg_._1907 | -
rxn01100_c: ATP:3-phospho-D-glycerate 1-phosphotransferase | ATP + 3-Phosphoglycerate <=> ADP + 1,3-Bisphospho-D-glycerate | cytosol | 2.7.2.3 | 1624__SBML_DOT9SBML_DOT__peg_._1906 | -
rxn01216_c: 3-phospho-D-glycerate 1,2-phosphomutase | H+ + 1,3-Bisphospho-D-glycerate <=> DPG | cytosol | 5.4.2.1, 5.4.2.4 | 1624__SBML_DOT9SBML_DOT__peg_._1917 | -
rxn00305_c: GTP:oxaloacetate carboxy-lyase (adding GTP;phosphoenolpyruvate-forming) | Oxaloacetate + GTP => CO2 + GDP + Phosphoenolpyruvate | cytosol | 4.1.1.32 | 1624__SBML_DOT9SBML_DOT__peg_._1423 | -
rxn00499_c: (S)-Lactate:NAD+ oxidoreductase | NAD + L-Lactate <=> NADH + Pyruvate + H+ | cytosol | 1.1.1.27 | (1624__SBML_DOT9SBML_DOT__peg_._1463 or 1624__SBML_DOT9SBML_DOT__peg_._185 or 1624__SBML_DOT9SBML_DOT__peg_._414) or (1624__SBML_DOT9SBML_DOT__peg_._1463 or 1624__SBML_DOT9SBML_DOT__peg_._185 or 1624__SBML_DOT9SBML_DOT__peg_._414) | -
rxn00011_c: pyruvate:thiamin diphosphate acetaldehydetransferase (decarboxylating) | Pyruvate + TPP + H+ => CO2 + 2-Hydroxyethyl-ThPP | cytosol | 1.2.4.1, 2.2.1.6, 4.1.1.1 | 1624__SBML_DOT9SBML_DOT__peg_._1002 or (1624__SBML_DOT9SBML_DOT__peg_._969 and 1624__SBML_DOT9SBML_DOT__peg_._970) | -
rxn02342_c: 2-(alpha-Hydroxyethyl)thiamine diphosphate:lipoamide | Lipoamide + 2-Hydroxyethyl-ThPP <=> TPP + S-Acetyldihydrolipoamide | cytosol | 1.2.4.1 | 1624__SBML_DOT9SBML_DOT__peg_._969 and 1624__SBML_DOT9SBML_DOT__peg_._970 | -
rxn01871_c: acetyl-CoA:enzyme N6-(dihydrolipoyl)lysine S-acetyltransferase | Acetyl-CoA + Dihydrolipoamide <=> CoA + S-Acetyldihydrolipoamide | cytosol | 2.3.1.12 | 1624__SBML_DOT9SBML_DOT__peg_._971 | -
rxn00747_c: D-glyceraldehyde-3-phosphate aldose-ketose-isomerase | Glyceraldehyde3-phosphate <=> Glycerone-phosphate | cytosol | 5.3.1.1 | 1624__SBML_DOT9SBML_DOT__peg_._1905 | -
rxn03481_c: Arbutin 6-phosphate glucohydrolase | H2O + Arbutin-6P => Quinol + beta-D-Glucose 6-phosphate | cytosol | 3.2.1.86 | (1624__SBML_DOT9SBML_DOT__peg_._591 or 1624__SBML_DOT9SBML_DOT__peg_._921) or (1624__SBML_DOT9SBML_DOT__peg_._591 or 1624__SBML_DOT9SBML_DOT__peg_._921) | -
rxn01106_c: 2-Phospho-D-glycerate 2,3-phosphomutase | 2-Phospho-D-glycerate <=> 3-Phosphoglycerate | cytosol | 5.4.2.1, 5.4.2.11, 5.4.2.12 | 1624__SBML_DOT9SBML_DOT__peg_._1978 or 1624__SBML_DOT9SBML_DOT__peg_._302 or 1624__SBML_DOT9SBML_DOT__peg_._315 or 1624__SBML_DOT9SBML_DOT__peg_._502 | -
rxn00543_c: Ethanol:NAD+ oxidoreductase | NAD + Ethanol <=> NADH + H+ + Acetaldehyde | cytosol | 1.1.1.1, 1.1.1.71 | (1624__SBML_DOT9SBML_DOT__peg_._524 or 1624__SBML_DOT9SBML_DOT__peg_._628 or 1624__SBML_DOT9SBML_DOT__peg_._815) or (1624__SBML_DOT9SBML_DOT__peg_._524 or 1624__SBML_DOT9SBML_DOT__peg_._628 or 1624__SBML_DOT9SBML_DOT__peg_._815) | -
rxn00704_c: alpha-D-Glucose 1-phosphate 1,6-phosphomutase | Glucose-1-phosphate <=> D-glucose-6-phosphate | cytosol | 5.4.2.2, 5.4.2.5 | 1624__SBML_DOT9SBML_DOT__peg_._92 | -
rxn01171_c: D-glucose 1-epimerase | D-Glucose <=> beta-D-Glucose | cytosol | 5.1.3.3 | 1624__SBML_DOT9SBML_DOT__peg_._307 or 1624__SBML_DOT9SBML_DOT__peg_._94 | -